Lysine metabolism in Synechocystis sp. PCC 6803
Subsystem of Result_Synechocystis_iJN678 (ankueken/SCC), a genome-scale metabolic model of Synechocystis sp. PCC 6803. It holds 13 reactions and 8 genes.

1. diaminopimelate decarboxylase (DAPDC), EC 4.1.1.20
   H+ + meso-2,6-Diaminoheptanedioate -> CO2 + L-Lysine  (cytosol)
   Genes: sll0504

2. diaminopimelate epimerase (DAPE), EC 5.1.1.7
   LL-2,6-Diaminoheptanedioate -> meso-2,6-Diaminoheptanedioate  (cytosol)
   Genes: slr1665

3. diaminopimelate epimerase (DAPE_rev), EC 5.1.1.7
   meso-2,6-Diaminoheptanedioate -> LL-2,6-Diaminoheptanedioate  (cytosol)
   Genes: slr1665

4. dihydrodipicolinate reductase (NADPH) (DHDPRy), EC 1.3.1.26
   H+ + NADPH + 2,3-Dihydrodipicolinate -> NADP+ + 2,3,4,5-Tetrahydrodipicolinate  (cytosol)
   Genes: sll1058

5. tetrahydrodipicolinate succinylase (THDPS), EC 2.3.1.117
   H2O + 2,3,4,5-Tetrahydrodipicolinate + Succinyl-CoA -> CoA + N-Succinyl-2-L-amino-6-oxoheptanedioate  (cytosol)

6. succinyldiaminopimelate transaminase (SDPTA_rev), EC 2.6.1.17
   L-Glutamate + N-Succinyl-2-L-amino-6-oxoheptanedioate -> 2-Oxoglutarate + N-Succinyl-LL-2,6-diaminoheptanedioate  (cytosol)
   Genes: (sll0006) or (sll0938)

7. succinyldiaminopimelate transaminase (SDPTA), EC 2.6.1.17
   2-Oxoglutarate + N-Succinyl-LL-2,6-diaminoheptanedioate -> L-Glutamate + N-Succinyl-2-L-amino-6-oxoheptanedioate  (cytosol)
   Genes: (sll0006) or (sll0938)

8. succinyl-diaminopimelate desuccinylase (SDPDS), EC 3.5.1.18
   H2O + N-Succinyl-LL-2,6-diaminoheptanedioate -> LL-2,6-Diaminoheptanedioate + Succinate  (cytosol)

9. dihydrodipicolinate synthase (DHDPS), EC 4.2.1.52
   Pyruvate + L-Aspartate 4-semialdehyde -> H+ + 2 H2O + 2,3-Dihydrodipicolinate  (cytosol)
   Genes: slr0550

10. homoserine dehydrogenase (NADH) (HSDx), EC 1.1.1.3
   NAD+ + L-Homoserine -> H+ + NADH + L-Aspartate 4-semialdehyde  (cytosol)
   Genes: sll0455

11. homoserine dehydrogenase (NADH) (HSDx_rev), EC 1.1.1.3
   H+ + NADH + L-Aspartate 4-semialdehyde -> NAD+ + L-Homoserine  (cytosol)
   Genes: sll0455

12. ornithine carbamoyltransferase (OCBT), EC 2.1.3.3
   Carbamoyl phosphate + Ornithine -> H+ + Phosphate + L-Citrulline  (cytosol)
   Genes: sll0902

13. ornithine carbamoyltransferase (OCBT_rev), EC 2.1.3.3
   H+ + Phosphate + L-Citrulline -> Carbamoyl phosphate + Ornithine  (cytosol)
   Genes: sll0902